Metabolic pathways - Brevundimonas nasdae (part 4 of 7)
KEGG pathway bnd01100
Organism: Brevundimonas nasdae (Prokaryotes > Bacteria > Alphaproteobacteria > Brevundimonas)
The steps and any description are KEGG's general ones. This genome's genes are matched to them by orthology.

Pimeloyl-ACP biosynthesis, BioC-BioH pathway, malonyl-ACP => pimeloyl-ACP (module M00572, partly present)
3) 3-Ketoglutaryl-[acp] methyl ester <=> 3-Hydroxyglutaryl-[acp] methyl ester. 3-Ketoglutaryl-[acp] methyl ester + NADPH + H+ <=> 3-Hydroxyglutaryl-[acp] methyl ester + NADP+ (R10116, EC 1.1.1.100). Catalysed by 3-oxoacyl-[acyl-carrier protein] reductase: fabG, KWG56_09905, KWG56_10935, KWG56_15285, KWG56_16510.
4) 3-Hydroxyglutaryl-[acp] methyl ester <=> Enoylglutaryl-[acp] methyl ester. 3-Hydroxyglutaryl-[acp] methyl ester <=> Enoylglutaryl-[acp] methyl ester + H2O (R10117, EC 4.2.1.59). Catalysed by 3-hydroxyacyl-[acyl-carrier-protein] dehydratase: fabZ.
5) Enoylglutaryl-[acp] methyl ester <=> Glutaryl-[acp] methyl ester. Enoylglutaryl-[acp] methyl ester + NADPH + H+ <=> Glutaryl-[acp] methyl ester + NADP+ (R10118, EC 1.3.1.10). Catalysed by enoyl-[acyl-carrier protein] reductase I: KWG56_17080.
6) Glutaryl-[acp] methyl ester <=> 3-Ketopimeloyl-[acp] methyl ester. Glutaryl-[acp] methyl ester + Malonyl-[acyl-carrier protein] <=> 3-Ketopimeloyl-[acp] methyl ester + CO2 + Acyl-carrier protein (R10119, EC 2.3.1.179, 2.3.1.41). Catalysed by 3-oxoacyl-[acyl-carrier-protein] synthase I: fabB; 3-oxoacyl-[acyl-carrier-protein] synthase II: fabF.
7) 3-Ketopimeloyl-[acp] methyl ester <=> 3-Hydroxypimeloyl-[acp] methyl ester. 3-Ketopimeloyl-[acp] methyl ester + NADPH + H+ <=> 3-Hydroxypimeloyl-[acp] methyl ester + NADP+ (R10120, EC 1.1.1.100). Catalysed by 3-oxoacyl-[acyl-carrier protein] reductase: fabG, KWG56_09905, KWG56_10935, KWG56_15285, KWG56_16510.
8) 3-Hydroxypimeloyl-[acp] methyl ester <=> Enoylpimeloyl-[acp] methyl ester. 3-Hydroxypimeloyl-[acp] methyl ester <=> Enoylpimeloyl-[acp] methyl ester + H2O (R10121, EC 4.2.1.59). Catalysed by 3-hydroxyacyl-[acyl-carrier-protein] dehydratase: fabZ.
9) Enoylpimeloyl-[acp] methyl ester <=> Pimeloyl-[acyl-carrier protein] methyl ester. Enoylpimeloyl-[acp] methyl ester + NADPH + H+ <=> Pimeloyl-[acyl-carrier protein] methyl ester + NADP+ (R10122, EC 1.3.1.10). Catalysed by enoyl-[acyl-carrier protein] reductase I: KWG56_17080.
10) Pimeloyl-[acyl-carrier protein] methyl ester <=> Pimeloyl-[acyl-carrier protein]. Reaction R09725. No gene is listed for this step.

Ubiquinone biosynthesis, prokaryotes, chorismate (+ polyprenyl-PP) => ubiquinol (module M00117, partly present)
1) Chorismate <=> 4-Hydroxybenzoate. Reaction R01302. No gene is listed for this step.
2) 4-Hydroxybenzoate + all-trans-Polyprenyl diphosphate <=> 4-Hydroxy-3-polyprenylbenzoate. all-trans-Polyprenyl diphosphate + 4-Hydroxybenzoate <=> 4-Hydroxy-3-polyprenylbenzoate + Diphosphate (R05000, EC 2.5.1.39). Catalysed by 4-hydroxybenzoate polyprenyltransferase: KWG56_11565.
3) 4-Hydroxy-3-polyprenylbenzoate <=> 2-Polyprenylphenol. 2-Polyprenylphenol + CO2 <=> 4-Hydroxy-3-polyprenylbenzoate (R04985, EC 4.1.1.98). Catalysed by 4-hydroxy-3-polyprenylbenzoate decarboxylase: KWG56_09545; flavin prenyltransferase: KWG56_02315.
4) 2-Polyprenylphenol <=> 2-Polyprenyl-6-hydroxyphenol. Reaction R08768. No gene is listed for this step.
5) 2-Polyprenyl-6-hydroxyphenol <=> 2-Polyprenyl-6-methoxyphenol. 2-Polyprenyl-6-hydroxyphenol + S-Adenosyl-L-methionine <=> 2-Polyprenyl-6-methoxyphenol + S-Adenosyl-L-homocysteine (R08769, EC 2.1.1.222). Catalysed by 2-polyprenyl-6-hydroxyphenyl methylase / 3-demethylubiquinone-9 3-methyltransferase: ubiG (KWG56_16865).
6) 2-Polyprenyl-6-methoxyphenol <=> 2-Methoxy-6-all-trans-polyprenyl-1,4-benzoquinol. 2-Polyprenyl-6-methoxyphenol + Oxygen <=> 2-Methoxy-6-all-trans-polyprenyl-1,4-benzoquinol + H2O (R12658, EC 1.14.13.-). Catalysed by 2-octaprenyl-6-methoxyphenol hydroxylase: KWG56_14850.
7) 2-Methoxy-6-all-trans-polyprenyl-1,4-benzoquinol <=> 5-Methoxy-2-methyl-3-(all-trans-polyprenyl)benzene-1,4-diol. S-Adenosyl-L-methionine + 2-Methoxy-6-all-trans-polyprenyl-1,4-benzoquinol <=> S-Adenosyl-L-homocysteine + 5-Methoxy-2-methyl-3-(all-trans-polyprenyl)benzene-1,4-diol (R09737, EC 2.1.1.201). Catalysed by demethylmenaquinone methyltransferase / 2-methoxy-6-polyprenyl-1,4-benzoquinol methylase: KWG56_16650.
8) 5-Methoxy-2-methyl-3-(all-trans-polyprenyl)benzene-1,4-diol <=> 3-Demethylubiquinol. 5-Methoxy-2-methyl-3-(all-trans-polyprenyl)benzene-1,4-diol + Reduced acceptor + Oxygen <=> 3-Demethylubiquinol + Acceptor + H2O (R12067, EC 1.14.99.60). Catalysed by 3-demethoxyubiquinol 3-hydroxylase: KWG56_17330.
9) 3-Demethylubiquinol <=> Ubiquinol. S-Adenosyl-L-methionine + 3-Demethylubiquinol <=> S-Adenosyl-L-homocysteine + Ubiquinol (R12657, EC 2.1.1.64). Catalysed by 2-polyprenyl-6-hydroxyphenyl methylase / 3-demethylubiquinone-9 3-methyltransferase: ubiG.

Ethylmalonyl pathway (module M00373, partly present)
1) Acetyl-CoA <=> Acetoacetyl-CoA. Reaction R00238 (KWG56_10840, KWG56_10925, KWG56_13130, KWG56_14490, KWG56_17335), as in step 28 of module M00087.
2) Acetoacetyl-CoA <=> (R)-3-Hydroxybutanoyl-CoA. (R)-3-Hydroxybutanoyl-CoA + NADP+ <=> Acetoacetyl-CoA + NADPH + H+ (R01977, EC 1.1.1.36). Catalysed by acetoacetyl-CoA reductase: phbB (KWG56_11390).
3) (R)-3-Hydroxybutanoyl-CoA <=> Crotonoyl-CoA. (R)-3-Hydroxybutanoyl-CoA <=> Crotonoyl-CoA + H2O (R03027, EC 4.2.1.55). Catalysed by 3-hydroxybutyryl-CoA dehydratase: KWG56_09950.
4) Crotonoyl-CoA <=> (2S)-Ethylmalonyl-CoA. Reaction R09291. No gene is listed for this step.
5) (2S)-Ethylmalonyl-CoA <=> (2R)-Ethylmalonyl-CoA (R09979, EC 5.1.99.1). Catalysed by methylmalonyl-CoA/ethylmalonyl-CoA epimerase: mce.
6) (2R)-Ethylmalonyl-CoA <=> (2S)-Methylsuccinyl-CoA. Reaction R09292. No gene is listed for this step.
7) (2S)-Methylsuccinyl-CoA <=> 2-Methylfumaryl-CoA. Reaction R09293. No gene is listed for this step.
8) 2-Methylfumaryl-CoA <=> L-erythro-3-Methylmalyl-CoA. Reaction R05076. No gene is listed for this step.
9) L-erythro-3-Methylmalyl-CoA <=> Propanoyl-CoA + Glyoxylate. Reaction R00934. No gene is listed for this step.
10) Glyoxylate <=> L-Malyl-CoA. Reaction R00473. No gene is listed for this step.
11) L-Malyl-CoA <=> (S)-Malate. Reaction R10612. No gene is listed for this step.
12) From the product of step 9: Propanoyl-CoA <=> (S)-Methylmalonyl-CoA. Reaction R01859 (KWG56_02025, KWG56_02015), as in step 1 of module M00741.
13) (S)-Methylmalonyl-CoA <=> (R)-Methylmalonyl-CoA. Reaction R02765 (mce), as in step 2 of module M00741.
14) (R)-Methylmalonyl-CoA <=> Succinyl-CoA. Reaction R00833 (KWG56_02030, scpA), as in step 3 of module M00741.

De novo pyrimidine biosynthesis, glutamine (+ PRPP) => UMP (module M00051, partly present)
1) L-Glutamine <=> Carbamoyl phosphate. 2 ATP + L-Glutamine + HCO3- + H2O <=> 2 ADP + Orthophosphate + L-Glutamate + Carbamoyl phosphate (R00575, EC 6.3.5.5). Catalysed by carbamoyl-phosphate synthase large subunit: carB (KWG56_00250); carbamoyl-phosphate synthase small subunit: carA (KWG56_11660).
2) Carbamoyl phosphate <=> N-Carbamoyl-L-aspartate. Carbamoyl phosphate + L-Aspartate <=> Orthophosphate + N-Carbamoyl-L-aspartate (R01397, EC 2.1.3.2). Catalysed by aspartate carbamoyltransferase catalytic subunit: KWG56_03005.
3) N-Carbamoyl-L-aspartate <=> (S)-Dihydroorotate. (S)-Dihydroorotate + H2O <=> N-Carbamoyl-L-aspartate (R01993, EC 3.5.2.3). Catalysed by dihydroorotase: pyrC (KWG56_03000), KWG56_09875.
4) (S)-Dihydroorotate <=> Orotate. (S)-Dihydroorotate + Quinone <=> Orotate + Hydroquinone (R01868, EC 1.3.5.2). Catalysed by dihydroorotate dehydrogenase: KWG56_11420.
5) Orotate + 5-Phospho-alpha-D-ribose 1-diphosphate <=> Orotidine 5'-phosphate. Orotidine 5'-phosphate + Diphosphate <=> Orotate + 5-Phospho-alpha-D-ribose 1-diphosphate (R01870, EC 2.4.2.10). Catalysed by orotate phosphoribosyltransferase: pyrE (KWG56_05355).
6) Orotidine 5'-phosphate <=> UMP. Orotidine 5'-phosphate <=> UMP + CO2 (R00965, EC 4.1.1.23). Catalysed by orotidine-5'-phosphate decarboxylase: pyrF (KWG56_14465).

Siroheme biosynthesis, glutamyl-tRNA => siroheme (module M00846, partly present)
1) L-Glutamyl-tRNA(Glu) <=> (S)-4-Amino-5-oxopentanoate. Reaction R04109. No gene is listed for this step.
2) (S)-4-Amino-5-oxopentanoate <=> 5-Aminolevulinate. Reaction R02272. No gene is listed for this step.
3) 5-Aminolevulinate <=> Porphobilinogen. Reaction R00036 (hemB), as in step 4 of module M00121.
4) Porphobilinogen <=> Hydroxymethylbilane. Reaction R00084 (hemC), as in step 5 of module M00121.
5) Hydroxymethylbilane <=> Uroporphyrinogen III. Reaction R03165 (KWG56_17195), as in step 6 of module M00121.
6) Uroporphyrinogen III <=> Precorrin 2. 2 S-Adenosyl-L-methionine + Uroporphyrinogen III <=> 2 S-Adenosyl-L-homocysteine + Precorrin 2 (R03194, EC 2.1.1.107). Catalysed by uroporphyrin-III C-methyltransferase / precorrin-2 dehydrogenase / sirohydrochlorin ferrochelatase: cysG (KWG56_01880).
7) Precorrin 2 <=> Sirohydrochlorin. Precorrin 2 + NAD+ <=> Sirohydrochlorin + NADH + H+ (R03947, EC 1.3.1.76). Catalysed by uroporphyrin-III C-methyltransferase / precorrin-2 dehydrogenase / sirohydrochlorin ferrochelatase: cysG.
8) Sirohydrochlorin <=> Siroheme. Siroheme + 2 H+ <=> Fe2+ + Sirohydrochlorin (R02864, EC 4.99.1.4). Catalysed by uroporphyrin-III C-methyltransferase / precorrin-2 dehydrogenase / sirohydrochlorin ferrochelatase: cysG.

Thiamine biosynthesis, prokaryotes, AIR (+ DXP/glycine) => TMP/TPP (module M00895, partly present)
1) Sulfur-carrier protein <=> Adenylyl-[sulfur-carrier protein]. Reaction R07459. No gene is listed for this step.
2) Adenylyl-[sulfur-carrier protein] <=> Thiocarboxy-[sulfur-carrier protein]. Reaction R07461. No gene is listed for this step.
3) New starting compound: Glycine <=> Iminoglycine. Glycine + Oxygen <=> Iminoglycine + Hydrogen peroxide (R07463, EC 1.4.3.19). Catalysed by glycine oxidase: KWG56_07310.
4) 1-Deoxy-D-xylulose 5-phosphate + Iminoglycine + Thiocarboxy-[sulfur-carrier protein] <=> 2-[(2R,5Z)-2-Carboxy-4-methylthiazol-5(2H)-ylidene]ethyl phosphate. 1-Deoxy-D-xylulose 5-phosphate + Iminoglycine + Thiocarboxy-[sulfur-carrier protein] <=> 2-[(2R,5Z)-2-Carboxy-4-methylthiazol-5(2H)-ylidene]ethyl phosphate + Sulfur-carrier protein + 2 H2O (R10247, EC 2.8.1.10). Catalysed by thiazole synthase: KWG56_03590.
5) 2-[(2R,5Z)-2-Carboxy-4-methylthiazol-5(2H)-ylidene]ethyl phosphate <=> 2-(2-Carboxy-4-methylthiazol-5-yl)ethyl phosphate. Reaction R09977. No gene is listed for this step.
6) New starting compound: Aminoimidazole ribotide <=> 4-Amino-2-methyl-5-(phosphooxymethyl)pyrimidine. Aminoimidazole ribotide + S-Adenosyl-L-methionine <=> 4-Amino-2-methyl-5-(phosphooxymethyl)pyrimidine + 5'-Deoxyadenosine + L-Methionine + Formate + CO (R03472, EC 4.1.99.17). Catalysed by phosphomethylpyrimidine synthase: thiC (KWG56_17690).
7) 4-Amino-2-methyl-5-(phosphooxymethyl)pyrimidine <=> 4-Amino-5-hydroxymethyl-2-methylpyrimidine diphosphate. ATP + 4-Amino-2-methyl-5-(phosphooxymethyl)pyrimidine <=> ADP + 4-Amino-5-hydroxymethyl-2-methylpyrimidine diphosphate (R04509, EC 2.7.4.7). Catalysed by hydroxymethylpyrimidine/phosphomethylpyrimidine kinase: thiD (KWG56_17870).
8) 4-Amino-5-hydroxymethyl-2-methylpyrimidine diphosphate + 2-(2-Carboxy-4-methylthiazol-5-yl)ethyl phosphate <=> Thiamin monophosphate. 4-Amino-5-hydroxymethyl-2-methylpyrimidine diphosphate + 2-(2-Carboxy-4-methylthiazol-5-yl)ethyl phosphate <=> Thiamin monophosphate + Diphosphate + CO2 (R10712, EC 2.5.1.3). Catalysed by thiamine-phosphate pyrophosphorylase: thiE (KWG56_02390), KWG56_14990.
9) Thiamin monophosphate <=> Thiamin diphosphate. ATP + Thiamin monophosphate <=> ADP + Thiamin diphosphate (R00617, EC 2.7.4.16). Catalysed by thiamine-monophosphate kinase: thiL (KWG56_05195).

Tyrosine degradation, tyrosine => homogentisate (module M00044, partly present)
1) L-Tyrosine <=> 3-(4-Hydroxyphenyl)pyruvate. L-Tyrosine + 2-Oxoglutarate <=> 3-(4-Hydroxyphenyl)pyruvate + L-Glutamate (R00734, EC 2.6.1.1, 2.6.1.9). Catalysed by aspartate aminotransferase: KWG56_06415; histidinol-phosphate aminotransferase: hisC.
2) 3-(4-Hydroxyphenyl)pyruvate <=> Homogentisate. 3-(4-Hydroxyphenyl)pyruvate + Oxygen <=> Homogentisate + CO2 (R02521, EC 1.13.11.27). Catalysed by 4-hydroxyphenylpyruvate dioxygenase: hppD (KWG56_17315).
3) Homogentisate <=> 4-Maleylacetoacetate. Homogentisate + Oxygen <=> 4-Maleylacetoacetate (R02519, EC 1.13.11.5). Catalysed by homogentisate 1,2-dioxygenase: hmgA (KWG56_18095).
4) 4-Maleylacetoacetate <=> 4-Fumarylacetoacetate (R03181, EC 5.2.1.2). Catalysed by maleylacetoacetate isomerase: maiA (KWG56_14350).
5) 4-Fumarylacetoacetate <=> Acetoacetate + Fumarate. Acetoacetate + Fumarate <=> 4-Fumarylacetoacetate + H2O (R01364, EC 3.7.1.2). Catalysed by fumarylacetoacetate (FAA) hydrolase: KWG56_17295.

Pyridoxal phosphate biosynthesis, erythrose-4P => pyridoxal-P (module M00124, partly present)
1) D-Erythrose 4-phosphate <=> 4-Phospho-D-erythronate. Reaction R01825. No gene is listed for this step.
2) 4-Phospho-D-erythronate <=> 2-Oxo-3-hydroxy-4-phosphobutanoate. Reaction R04210. No gene is listed for this step.
3) 2-Oxo-3-hydroxy-4-phosphobutanoate <=> O-Phospho-4-hydroxy-L-threonine. O-Phospho-4-hydroxy-L-threonine + 2-Oxoglutarate <=> 2-Oxo-3-hydroxy-4-phosphobutanoate + L-Glutamate (R05085, EC 2.6.1.52). Catalysed by phosphoserine aminotransferase: KWG56_10355.
4) O-Phospho-4-hydroxy-L-threonine <=> 2-Amino-3-oxo-4-phosphonooxybutyrate. O-Phospho-4-hydroxy-L-threonine + NAD+ <=> 2-Amino-3-oxo-4-phosphonooxybutyrate + NADH + H+ (R05681, EC 1.1.1.262). Catalysed by 4-hydroxythreonine-4-phosphate dehydrogenase: pdxA (KWG56_07050).
5) 2-Amino-3-oxo-4-phosphonooxybutyrate <=> 3-Amino-2-oxopropyl phosphate. 2-Amino-3-oxo-4-phosphonooxybutyrate <=> 3-Amino-2-oxopropyl phosphate + CO2 (R07406, EC 1.1.1.262). Catalysed by 4-hydroxythreonine-4-phosphate dehydrogenase: pdxA.
6) 3-Amino-2-oxopropyl phosphate <=> Pyridoxine phosphate. 3-Amino-2-oxopropyl phosphate + 1-Deoxy-D-xylulose 5-phosphate <=> Pyridoxine phosphate + Orthophosphate + 2 H2O (R05838, EC 2.6.99.2). Catalysed by pyridoxine 5-phosphate synthase: KWG56_05350.
7) Pyridoxine phosphate <=> Pyridoxal phosphate. Pyridoxine phosphate + Oxygen <=> Hydrogen peroxide + Pyridoxal phosphate (R00278, EC 1.4.3.5). Catalysed by pyridoxamine 5'-phosphate oxidase: pdxH (KWG56_02425).

Methylcitrate cycle (module M00982, partly present)
1) Oxaloacetate + Propanoyl-CoA <=> 2-Methylcitrate. Reaction R00931. No gene is listed for this step.
2) 2-Methylcitrate <=> 2-Methyl-trans-aconitate. Reaction R11263. No gene is listed for this step.
3) 2-Methyl-trans-aconitate <=> (Z)-But-2-ene-1,2,3-tricarboxylate. Reaction R11264. No gene is listed for this step.
4) (Z)-But-2-ene-1,2,3-tricarboxylate <=> (2S,3R)-3-Hydroxybutane-1,2,3-tricarboxylate. (2S,3R)-3-Hydroxybutane-1,2,3-tricarboxylate <=> (Z)-But-2-ene-1,2,3-tricarboxylate + H2O (R04425, EC 4.2.1.99). Catalysed by aconitate hydratase 2 / 2-methylisocitrate dehydratase: acnB; aconitate hydratase A / 2-methylisocitrate dehydratase: acnA.
5) (2S,3R)-3-Hydroxybutane-1,2,3-tricarboxylate <=> Succinate. (2S,3R)-3-Hydroxybutane-1,2,3-tricarboxylate <=> Pyruvate + Succinate (R00409, EC 4.1.3.30). Catalysed by isocitrate/methylisocitrate lyase: aceA.
6) Succinate <=> Fumarate. Reaction R02164 (sdhA, KWG56_16110, sdhC, sdhD), as in step 8 of module M00009.
7) Fumarate <=> (S)-Malate. Reaction R01082 (fumC), as in step 9 of module M00009.
8) (S)-Malate <=> Oxaloacetate. Reaction R00342 (mdh), as in step 10 of module M00009.

Adenine ribonucleotide degradation, AMP => Urate (module M00958, partly present)
1) AMP <=> IMP. Reaction R00181. No gene is listed for this step.
2) IMP <=> Inosine. IMP + H2O <=> Inosine + Orthophosphate (R01126, EC 3.1.3.5). Catalysed by 5'/3'-nucleotidase: surE (KWG56_06445).
3) From the substrate of step 1: AMP <=> Adenosine. AMP + H2O <=> Adenosine + Orthophosphate (R00183, EC 3.1.3.5). Catalysed by 5'/3'-nucleotidase: surE.
4) Adenosine <=> Inosine. Adenosine + H2O <=> Inosine + Ammonia (R01560, EC 3.5.4.4). Catalysed by purine-nucleoside/S-methyl-5'-thioadenosine phosphorylase / adenosine deaminase: pgeF (KWG56_01025).
5) Inosine <=> Hypoxanthine. Inosine + Orthophosphate <=> Hypoxanthine + alpha-D-Ribose 1-phosphate (R01863, EC 2.4.2.1). Catalysed by purine-nucleoside/S-methyl-5'-thioadenosine phosphorylase / adenosine deaminase: pgeF.
6) Hypoxanthine <=> Xanthine. Reaction R01768 or R01769. No gene is listed for this step.
7) Xanthine <=> Urate. Reaction R02103 or R02107. No gene is listed for this step.

GABA (gamma-Aminobutyrate) shunt (module M00027, partly present)
1) L-Glutamate <=> 4-Aminobutanoate. Reaction R00261. No gene is listed for this step.
2) 4-Aminobutanoate <=> Succinate semialdehyde. 4-Aminobutanoate + 2-Oxoglutarate <=> Succinate semialdehyde + L-Glutamate (R01648, EC 2.6.1.19). Catalysed by 4-aminobutyrate aminotransferase / (S)-3-amino-2-methylpropionate transaminase / 5-aminovalerate transaminase: KWG56_07915.
3) Succinate semialdehyde <=> Succinate. Succinate semialdehyde + NAD+ + H2O <=> Succinate + NADH + H+ (R00713, EC 1.2.1.16). Catalysed by succinate-semialdehyde dehydrogenase / glutarate-semialdehyde dehydrogenase: KWG56_16960. Alternatively: Succinate semialdehyde + NADP+ + H2O <=> Succinate + NADPH + H+ (R00714, EC 1.2.1.16, 1.2.1.79). Catalysed by succinate-semialdehyde dehydrogenase / glutarate-semialdehyde dehydrogenase: KWG56_16960.

CMP-KDO biosynthesis, ribulose-5P => CMP-KDO (module M00063, partly present)
1) D-Ribulose 5-phosphate <=> D-Arabinose 5-phosphate. D-Arabinose 5-phosphate <=> D-Ribulose 5-phosphate (R01530, EC 5.3.1.13). Catalysed by arabinose-5-phosphate isomerase: KWG56_15380.
2) D-Arabinose 5-phosphate <=> 3-Deoxy-D-manno-octulosonate 8-phosphate. 3-Deoxy-D-manno-octulosonate 8-phosphate + Orthophosphate <=> Phosphoenolpyruvate + D-Arabinose 5-phosphate + H2O (R03254, EC 2.5.1.55). Catalysed by 2-dehydro-3-deoxyphosphooctonate aldolase (KDO 8-P synthase): kdsA (KWG56_05020).
3) 3-Deoxy-D-manno-octulosonate 8-phosphate <=> 3-Deoxy-D-manno-octulosonate. Reaction R03350. No gene is listed for this step.
4) 3-Deoxy-D-manno-octulosonate <=> CMP-3-deoxy-D-manno-octulosonate. CTP + 3-Deoxy-D-manno-octulosonate <=> Diphosphate + CMP-3-deoxy-D-manno-octulosonate (R03351, EC 2.7.7.38). Catalysed by 3-deoxy-manno-octulosonate cytidylyltransferase (CMP-KDO synthetase): KWG56_12890.

C1-unit interconversion, prokaryotes (module M00140, partly present)
1) Tetrahydrofolate <=> 5,10-Methylenetetrahydrofolate. 5,10-Methylenetetrahydrofolate + Glycine + H2O <=> Tetrahydrofolate + L-Serine (R00945, EC 2.1.2.1). Catalysed by glycine hydroxymethyltransferase: KWG56_05230, KWG56_11850.
2) 5,10-Methylenetetrahydrofolate <=> 5,10-Methenyltetrahydrofolate. 5,10-Methylenetetrahydrofolate + NADP+ <=> 5,10-Methenyltetrahydrofolate + NADPH (R01220, EC 1.5.1.5). Catalysed by methylenetetrahydrofolate dehydrogenase (NADP+) / methenyltetrahydrofolate cyclohydrolase: KWG56_04060.
3) 5,10-Methenyltetrahydrofolate <=> 10-Formyltetrahydrofolate. 5,10-Methenyltetrahydrofolate + H2O <=> 10-Formyltetrahydrofolate + H+ (R01655, EC 3.5.4.9). Catalysed by methylenetetrahydrofolate dehydrogenase (NADP+) / methenyltetrahydrofolate cyclohydrolase: KWG56_04060.
4) 10-Formyltetrahydrofolate <=> Tetrahydrofolate. Reaction R00943. No gene is listed for this step.

Isoleucine biosynthesis, pyruvate => 2-oxobutanoate (module M00535, partly present)
1) Pyruvate <=> (R)-2-Methylmalate. Reaction R07399. No gene is listed for this step.
2) (R)-2-Methylmalate <=> 2-Methylmaleate. (R)-2-Methylmalate <=> 2-Methylmaleate + H2O (R03896, EC 4.2.1.35). Catalysed by 3-isopropylmalate/(R)-2-methylmalate dehydratase large subunit: leuC; 3-isopropylmalate/(R)-2-methylmalate dehydratase small subunit: leuD.
3) 2-Methylmaleate <=> D-erythro-3-Methylmalate. 2-Methylmaleate + H2O <=> D-erythro-3-Methylmalate (R03898, EC 4.2.1.35). Catalysed by 3-isopropylmalate/(R)-2-methylmalate dehydratase large subunit: leuC; 3-isopropylmalate/(R)-2-methylmalate dehydratase small subunit: leuD.
4) D-erythro-3-Methylmalate <=> 2-Oxobutanoate. 2-Oxobutanoate + CO2 + NADH + H+ <=> D-erythro-3-Methylmalate + NAD+ (R00994, EC 1.1.1.85). Catalysed by 3-isopropylmalate dehydrogenase: leuB.

Arginine succinyltransferase pathway, arginine => glutamate (module M00879, partly present)
1) L-Arginine <=> N2-Succinyl-L-arginine. Succinyl-CoA + L-Arginine <=> CoA + N2-Succinyl-L-arginine (R00832, EC 2.3.1.109). Catalysed by arginine N-succinyltransferase: KWG56_09120.
2) N2-Succinyl-L-arginine <=> N2-Succinyl-L-ornithine. N2-Succinyl-L-arginine + 2 H2O <=> N2-Succinyl-L-ornithine + CO2 + 2 Ammonia (R04189, EC 3.5.3.23). Catalysed by succinylarginine dihydrolase: astB (KWG56_09130).
3) N2-Succinyl-L-ornithine <=> N-Succinyl-L-glutamate 5-semialdehyde. Reaction R04217. No gene is listed for this step.
4) N-Succinyl-L-glutamate 5-semialdehyde <=> N-Succinyl-L-glutamate. N-Succinyl-L-glutamate 5-semialdehyde + NAD+ + H2O <=> N-Succinyl-L-glutamate + NADH + H+ (R05049, EC 1.2.1.71). Catalysed by succinylglutamic semialdehyde dehydrogenase: astD (KWG56_09125).
5) N-Succinyl-L-glutamate <=> L-Glutamate. Reaction R00411. No gene is listed for this step.

Thiamine salvage pathway, HMP/HET => TMP (module M00899, partly present)
1) 5-(2-Hydroxyethyl)-4-methylthiazole <=> 4-Methyl-5-(2-phosphooxyethyl)thiazole. Reaction R04448. No gene is listed for this step.
2) New starting compound: 4-Amino-5-hydroxymethyl-2-methylpyrimidine <=> 4-Amino-2-methyl-5-(phosphooxymethyl)pyrimidine. ATP + 4-Amino-5-hydroxymethyl-2-methylpyrimidine <=> ADP + 4-Amino-2-methyl-5-(phosphooxymethyl)pyrimidine (R03471, EC 2.7.1.49). Catalysed by hydroxymethylpyrimidine/phosphomethylpyrimidine kinase: thiD.
3) 4-Amino-2-methyl-5-(phosphooxymethyl)pyrimidine <=> 4-Amino-5-hydroxymethyl-2-methylpyrimidine diphosphate. Reaction R04509 (thiD), as in step 7 of module M00895.
4) 4-Amino-5-hydroxymethyl-2-methylpyrimidine diphosphate + 4-Methyl-5-(2-phosphooxyethyl)thiazole <=> Thiamin monophosphate. 4-Amino-5-hydroxymethyl-2-methylpyrimidine diphosphate + 4-Methyl-5-(2-phosphooxyethyl)thiazole <=> Diphosphate + Thiamin monophosphate (R03223, EC 2.5.1.3). Catalysed by thiamine-phosphate pyrophosphorylase: thiE, KWG56_14990.

Serine biosynthesis, glycerate-3P => serine (module M00020, partly present)
1) 3-Phospho-D-glycerate <=> 3-Phosphonooxypyruvate. 3-Phospho-D-glycerate + NAD+ <=> 3-Phosphonooxypyruvate + NADH + H+ (R01513, EC 1.1.1.95). Catalysed by D-3-phosphoglycerate dehydrogenase / 2-oxoglutarate reductase: serA (KWG56_02240).
2) 3-Phosphonooxypyruvate <=> O-Phospho-L-serine. O-Phospho-L-serine + 2-Oxoglutarate <=> 3-Phosphonooxypyruvate + L-Glutamate (R04173, EC 2.6.1.52). Catalysed by phosphoserine aminotransferase: KWG56_10355.
3) O-Phospho-L-serine <=> L-Serine. Reaction R00582. No gene is listed for this step.

GABA biosynthesis, eukaryotes, putrescine => GABA (module M00135, partly present)
1) Putrescine <=> N-Acetylputrescine. Reaction R01156. No gene is listed for this step.
2) N-Acetylputrescine <=> N4-Acetylaminobutanal. N-Acetylputrescine + H2O + Oxygen <=> N4-Acetylaminobutanal + Ammonia + Hydrogen peroxide (R04025, EC 1.4.3.4). Catalysed by monoamine oxidase: KWG56_12660.
3) N4-Acetylaminobutanal <=> 4-Acetamidobutanoate. N4-Acetylaminobutanal + NAD+ + H2O <=> 4-Acetamidobutanoate + NADH + H+ (R05050, EC 1.2.1.3). Catalysed by aldehyde dehydrogenase (NAD+): KWG56_02530.
4) 4-Acetamidobutanoate <=> 4-Aminobutanoate. Reaction R01987. No gene is listed for this step.

Guanine ribonucleotide degradation, GMP => Urate (module M00959, partly present)
1) GMP <=> Guanosine. GMP + H2O <=> Guanosine + Orthophosphate (R01227, EC 3.1.3.5). Catalysed by 5'/3'-nucleotidase: surE.
2) Guanosine <=> Guanine. Guanosine + Orthophosphate <=> Guanine + alpha-D-Ribose 1-phosphate (R02147, EC 2.4.2.1). Catalysed by purine-nucleoside/S-methyl-5'-thioadenosine phosphorylase / adenosine deaminase: pgeF.
3) Guanine <=> Xanthine. Reaction R01676. No gene is listed for this step.
4) Xanthine <=> Urate. Reaction R02103 or R02107. No gene is listed for this step.

Dimethylsulfoniopropionate (DMSP) degradation, demethylation pathway, DMSP => methanethiol (module M00990, partly present)
1) S,S-Dimethyl-beta-propiothetin <=> 3-(Methylthio)propanoate. Reaction R10333. No gene is listed for this step.
2) 3-(Methylthio)propanoate <=> 3-(Methylthio)propanoyl-CoA. ATP + 3-(Methylthio)propanoate + CoA <=> AMP + Diphosphate + 3-(Methylthio)propanoyl-CoA (R10820, EC 6.2.1.44). Catalysed by 3-(methylthio)propionyl---CoA ligase: KWG56_02435.
3) 3-(Methylthio)propanoyl-CoA <=> 3-(Methylthio)acryloyl-CoA. 3-(Methylthio)propanoyl-CoA + Acceptor <=> 3-(Methylthio)acryloyl-CoA + Reduced acceptor (R11130, EC 1.3.99.41). Catalysed by 3-(methylsulfanyl)propanoyl-CoA dehydrogenase: KWG56_04895, KWG56_11340.
4) 3-(Methylthio)acryloyl-CoA <=> Methanethiol + Acetaldehyde. Reaction R10936. No gene is listed for this step.

UDP-MurNAc biosynthesis, anhMurNAc => UDP-MurNAc (module M00996, partly present)
1) 1,6-Anhydro-N-acetyl-beta-muramate <=> N-Acetylmuramic acid 6-phosphate. Reaction R12755. No gene is listed for this step.
2) N-Acetylmuramic acid 6-phosphate <=> N-Acetylmuramate. Reaction R11785. No gene is listed for this step.
3) N-Acetylmuramate <=> N-Acetylmuramic acid alpha-1-phosphate. N-Acetylmuramate + ATP <=> N-Acetylmuramic acid alpha-1-phosphate + ADP (R11024, EC 2.7.1.221). Catalysed by N-acetylmuramate 1-kinase: KWG56_12370.
4) N-Acetylmuramic acid alpha-1-phosphate <=> UDP-N-acetylmuramate. N-Acetylmuramic acid alpha-1-phosphate + UTP <=> UDP-N-acetylmuramate + Diphosphate (R11025, EC 2.7.7.99). Catalysed by N-acetyl-alpha-D-muramate 1-phosphate uridylyltransferase: KWG56_12375.

Further reactions
(25R)-3alpha,7alpha,12alpha-Trihydroxy-5beta-cholestan-26-oyl-CoA <=> (25S)-3alpha,7alpha,12alpha-Trihydroxy-5beta-cholestan-26-oyl-CoA (R08734, EC 5.1.99.4). Catalysed by alpha-methylacyl-CoA racemase: KWG56_09090.
(25R)-3alpha,7alpha-Dihydroxy-5beta-cholestanoyl-CoA <=> (25S)-3alpha,7alpha-Dihydroxy-5beta-cholestanoyl-CoA (R08739, EC 5.1.99.4). Catalysed by alpha-methylacyl-CoA racemase: KWG56_09090.
3-Oxopropanoate <=> 3-Hydroxypropanoate. 3-Hydroxypropanoate + NADP+ <=> 3-Oxopropanoate + NADPH + H+ (R09289, EC 1.1.1.-). Catalysed by 3-hydroxypropanoate dehydrogenase: KWG56_12870.
3-Hydroxypropionyl-CoA <=> Propenoyl-CoA. 3-Hydroxypropionyl-CoA <=> Propenoyl-CoA + H2O (R03045, EC 4.2.1.17). Catalysed by 3-hydroxyacyl-CoA dehydrogenase / enoyl-CoA hydratase / 3-hydroxybutyryl-CoA epimerase: KWG56_13125.
2-Hydroxy-2,4-pentadienoate <=> 4-Hydroxy-2-oxopentanoate. 2-Hydroxy-2,4-pentadienoate + H2O <=> 4-Hydroxy-2-oxopentanoate (R02601, EC 4.2.1.80). Catalysed by 2-keto-4-pentenoate hydratase: KWG56_01835.
3-Oxo-OPC8-CoA <=> OPC6-CoA. OPC6-CoA + Acetyl-CoA <=> CoA + 3-Oxo-OPC8-CoA (R07891, EC 2.3.1.16). Catalysed by acetyl-CoA acyltransferase: KWG56_17335.
3-Oxo-OPC6-CoA <=> OPC4-CoA. OPC4-CoA + Acetyl-CoA <=> CoA + 3-Oxo-OPC6-CoA (R07895, EC 2.3.1.16). Catalysed by acetyl-CoA acyltransferase: KWG56_17335.
3-Oxo-OPC4-CoA <=> (+)-7-Isojasmonic acid CoA. (+)-7-Isojasmonic acid CoA + Acetyl-CoA <=> CoA + 3-Oxo-OPC4-CoA (R07899, EC 2.3.1.16). Catalysed by acetyl-CoA acyltransferase: KWG56_17335.
Phosphoenolpyruvate <=> Oxaloacetate. Orthophosphate + Oxaloacetate <=> H2O + Phosphoenolpyruvate + CO2 (R00345, EC 4.1.1.31). Catalysed by phosphoenolpyruvate carboxylase: ppc (KWG56_12555).
2-Oxoglutarate <=> L-Glutamate. L-Glutamate + NADP+ + H2O <=> 2-Oxoglutarate + Ammonia + NADPH + H+ (R00248, EC 1.4.1.13, 1.4.1.4). Catalysed by glutamate dehydrogenase (NADP+): gdhA (KWG56_07115); glutamate synthase (NADPH) large chain: gltB (KWG56_11690); glutamate synthase (NADPH) small chain: KWG56_11685.
D-Erythrose 4-phosphate + Glycerone phosphate <=> Sedoheptulose 1,7-bisphosphate. Sedoheptulose 1,7-bisphosphate <=> Glycerone phosphate + D-Erythrose 4-phosphate (R01829, EC 4.1.2.13). Catalysed by fructose-bisphosphate aldolase, class II: fba.
5'-Methylthioadenosine <=> 5-Methylthio-D-ribose. 5'-Methylthioadenosine + H2O <=> Adenine + 5-Methylthio-D-ribose (R01401, EC 3.2.2.9). Catalysed by adenosylhomocysteine nucleosidase: KWG56_08760.
5'-Methylthioadenosine <=> S-Methyl-5-thio-D-ribose 1-phosphate. 5'-Methylthioadenosine + Orthophosphate <=> Adenine + S-Methyl-5-thio-D-ribose 1-phosphate (R01402, EC 2.4.2.28). Catalysed by purine-nucleoside/S-methyl-5'-thioadenosine phosphorylase / adenosine deaminase: pgeF.
Geranylgeranyl diphosphate <=> Prephytoene diphosphate. 2 Geranylgeranyl diphosphate <=> Diphosphate + Prephytoene diphosphate (R02065, EC 2.5.1.32). Catalysed by 15-cis-phytoene synthase: KWG56_07525.
Prephytoene diphosphate <=> 15-cis-Phytoene. Prephytoene diphosphate <=> Diphosphate + 15-cis-Phytoene (R04218, EC 2.5.1.32). Catalysed by 15-cis-phytoene synthase: KWG56_07525.
trans-Anhydromevalonate 5-phosphate <=> Isopentenyl phosphate. trans-Anhydromevalonate 5-phosphate <=> Isopentenyl phosphate + CO2 (R12895, EC 4.1.1.126). Catalysed by flavin prenyltransferase: KWG56_02315.
Phosphoenolpyruvate <=> Pyruvate. ATP + Pyruvate <=> ADP + Phosphoenolpyruvate (R00200, EC 2.7.1.40). Catalysed by pyruvate kinase: pyk (KWG56_01575).
5-Aminopentanoate <=> 5-Oxopentanoate. 5-Aminopentanoate + 2-Oxoglutarate <=> 5-Oxopentanoate + L-Glutamate (R02274, EC 2.6.1.48). Catalysed by 4-aminobutyrate aminotransferase / (S)-3-amino-2-methylpropionate transaminase / 5-aminovalerate transaminase: KWG56_07915.
5-Oxopentanoate <=> Glutarate. 5-Oxopentanoate + NAD+ + H2O <=> Glutarate + NADH + H+ (R02401, EC 1.2.1.20). Catalysed by succinate-semialdehyde dehydrogenase / glutarate-semialdehyde dehydrogenase: KWG56_16960.
Chorismate <=> Isochorismate (R01717, EC 5.4.4.2). Catalysed by isochorismate synthase: KWG56_03270.
2-Oxoadipate <=> (R)-2-Hydroxyglutarate. 2-Oxoadipate + Oxygen <=> (R)-2-Hydroxyglutarate + CO2 (R13011, EC 1.13.11.93). Catalysed by 2-oxoadipate dioxygenase/decarboxylase: KWG56_10050.
Hydrogenobyrinate a,c diamide <=> Cob(II)yrinate a,c diamide. Hydrogenobyrinate a,c diamide + Cobalt ion + ATP + H2O <=> Cob(II)yrinate a,c diamide + Orthophosphate + ADP + H+ (R05227, EC 6.6.1.2). Catalysed by cobaltochelatase CobS: cobS (KWG56_07095); cobaltochelatase CobT: cobT (KWG56_15355).
Hydroxypyruvate <=> D-Glycerate. D-Glycerate + NAD+ <=> Hydroxypyruvate + NADH + H+ (R01388, EC 1.1.1.26). Catalysed by glyoxylate reductase: KWG56_15445.
2-Phosphoglycolate <=> Glycolate. 2-Phosphoglycolate + H2O <=> Glycolate + Orthophosphate (R01334, EC 3.1.3.18). Catalysed by phosphoglycolate phosphatase: KWG56_04155.
D-Glycerate <=> 3-Phospho-D-glycerate. ATP + D-Glycerate <=> ADP + 3-Phospho-D-glycerate (R01514, EC 2.7.1.31). Catalysed by D-glycerate 3-kinase: KWG56_16125.
Demethylmenaquinol <=> Menaquinol. Demethylmenaquinol + S-Adenosyl-L-methionine <=> Menaquinol + S-Adenosyl-L-homocysteine (R09736, EC 2.1.1.163). Catalysed by demethylmenaquinone methyltransferase / 2-methoxy-6-polyprenyl-1,4-benzoquinol methylase: KWG56_16650.
Cob(II)yrinate a,c diamide <=> Adenosyl cobyrinate a,c diamide. 2 ATP + 2 Cob(II)yrinate a,c diamide + [Reduced NADPH---hemoprotein reductase] <=> 2 Triphosphate + 2 Adenosyl cobyrinate a,c diamide + [Oxidized NADPH---hemoprotein reductase] (R12184, EC 2.5.1.17). Catalysed by cob(I)alamin adenosyltransferase: KWG56_13505.
